A KEGG organism pathway
Organism: Pseudoalteromonas carrageenovora (Prokaryotes > Bacteria > other Gammaproteobacteria > Pseudoalteromonas) (part 2 of 3)
Derived from the reference map by orthology, which does not show that the pathway is active here.

Further reactions:
  L-Histidine => Hercynine. L-Histidine + 3 S-Adenosyl-L-methionine + H+ <=> Hercynine + 3 S-Adenosyl-L-homocysteine (R01169, EC 2.1.1.44). Catalysed by L-histidine Nalpha-methyltransferase: PC2016_1505.
  trans,trans-Farnesyl diphosphate <=> di-trans,poly-cis-Undecaprenyl diphosphate. trans,trans-Farnesyl diphosphate + 8 Isopentenyl diphosphate <=> di-trans,poly-cis-Undecaprenyl diphosphate + 8 Diphosphate (R06447, EC 2.5.1.31). Catalysed by undecaprenyl diphosphate synthase: PC2016_2152.
  trans,trans-Farnesyl diphosphate <=> all-trans-Octaprenyl diphosphate. trans,trans-Farnesyl diphosphate + 5 Isopentenyl diphosphate <=> all-trans-Octaprenyl diphosphate + 5 Diphosphate (R09248, EC 2.5.1.90). Catalysed by octaprenyl-diphosphate synthase: PC2016_2777.
  Acyl-carrier protein + Malonyl-CoA <=> Malonyl-[acyl-carrier protein]. Malonyl-CoA + Acyl-carrier protein <=> CoA + Malonyl-[acyl-carrier protein] (R01626, EC 2.3.1.39). Catalysed by [acyl-carrier-protein] S-malonyltransferase: PC2016_1886.
  Acetyl-CoA <=> Malonyl-CoA. ATP + Acetyl-CoA + HCO3- <=> ADP + Orthophosphate + Malonyl-CoA (R00742, EC 6.4.1.2). Catalysed by acetyl-CoA carboxylase, biotin carboxylase subunit: PC2016_2907; acetyl-CoA carboxylase carboxyl transferase subunit alpha: PC2016_2134; acetyl-CoA carboxylase carboxyl transferase subunit beta: PC2016_2199; acetyl-CoA carboxylase biotin carboxyl carrier protein: PC2016_2908.
  Acetate <=> Acetyl-CoA. ATP + Acetate + CoA <=> AMP + Diphosphate + Acetyl-CoA (R00235, EC 6.2.1.1). Catalysed by acetyl-CoA synthetase: PC2016_0812.
  Propanoyl-CoA + Acetyl-CoA <=> 2-Methylacetoacetyl-CoA. Propanoyl-CoA + Acetyl-CoA <=> CoA + 2-Methylacetoacetyl-CoA (R00927, EC 2.3.1.16). Catalysed by acetyl-CoA acyltransferase: PC2016_0010, PC2016_2252.
  cis-beta-D-Glucosyl-2-hydroxycinnamate <=> cis-2-Hydroxycinnamate. cis-beta-D-Glucosyl-2-hydroxycinnamate + H2O <=> cis-2-Hydroxycinnamate + D-Glucose (R04998, EC 3.2.1.21). Catalysed by beta-glucosidase: PC2016_1296, PC2016_1325; beta-glucosidase: PC2016_1295, PC2016_1323.
  Malonyl-CoA <=> Dodecanoyl-[acyl-carrier protein]. Malonyl-CoA + Acetyl-CoA <=> Dodecanoyl-[acyl-carrier protein] (R11671). Catalysed by 3-oxoacyl-[acyl-carrier protein] reductase: PC2016_1527, PC2016_1885; [acyl-carrier-protein] S-malonyltransferase: PC2016_1886.
  L-Aspartate <=> Oxaloacetate. L-Aspartate + 2-Oxoglutarate <=> Oxaloacetate + L-Glutamate (R00355, EC 2.6.1.1). Catalysed by aspartate aminotransferase: PC2016_2277.
  Oxaloacetate <=> Phosphoenolpyruvate. ATP + Oxaloacetate <=> ADP + Phosphoenolpyruvate + CO2 (R00341, EC 4.1.1.49). Catalysed by phosphoenolpyruvate carboxykinase (ATP): PC2016_0236.
  Pyruvate <=> Phosphoenolpyruvate. ATP + Pyruvate + H2O <=> AMP + Phosphoenolpyruvate + Orthophosphate (R00199, EC 2.7.9.2). Catalysed by pyruvate, water dikinase: PC2016_3184.
  Pyruvate <=> Phosphoenolpyruvate. ATP + Pyruvate <=> ADP + Phosphoenolpyruvate (R00200, EC 2.7.1.40). Catalysed by pyruvate kinase: PC2016_1462.
  Pyruvate <=> Acetyl-CoA. Pyruvate + CoA + NAD+ <=> Acetyl-CoA + CO2 + NADH + H+ (R00209, EC 1.2.1.104). Catalysed by pyruvate dehydrogenase E1 component: PC2016_2787; dihydrolipoyl dehydrogenase: PC2016_2392, PC2016_2785; pyruvate dehydrogenase E2 component (dihydrolipoyllysine-residue acetyltransferase): PC2016_2786.
  4-Coumarate <=> 4-Hydroxystyrene. 4-Coumarate <=> 4-Hydroxystyrene + CO2 (R02952, EC 4.1.1.102). Catalysed by flavin prenyltransferase: PC2016_2485.
  Sinapyl alcohol <=> Syringyl lignin (R03919, EC 1.11.1.21). Catalysed by catalase-peroxidase: PC2016_3798.
  L-Tyrosine <=> 3-(4-Hydroxyphenyl)pyruvate. L-Tyrosine + 2-Oxoglutarate <=> 3-(4-Hydroxyphenyl)pyruvate + L-Glutamate (R00734, EC 2.6.1.1, 2.6.1.9). Catalysed by aspartate aminotransferase: PC2016_2277; histidinol-phosphate aminotransferase: PC2016_3251.
  Coniferyl alcohol <=> Guaiacyl lignin (R02596, EC 1.11.1.21). Catalysed by catalase-peroxidase: PC2016_3798.
  4-Coumaryl alcohol <=> p-Hydroxyphenyl lignin (R04007, EC 1.11.1.21). Catalysed by catalase-peroxidase: PC2016_3798.
  Dimethylallyl diphosphate <=> tRNA containing 6-isopentenyladenosine. Dimethylallyl diphosphate + tRNA adenine <=> Diphosphate + tRNA containing 6-isopentenyladenosine (R01122, EC 2.5.1.75). Catalysed by tRNA dimethylallyltransferase: PC2016_2903.
  Dimethylallyl diphosphate <=> 1-Hydroxy-2-methyl-2-butenyl 4-diphosphate. Dimethylallyl diphosphate + 2 Oxidized ferredoxin + H2O <=> 1-Hydroxy-2-methyl-2-butenyl 4-diphosphate + 2 Reduced ferredoxin + 2 H+ (R08210, EC 1.17.7.4). Catalysed by 4-hydroxy-3-methylbut-2-en-1-yl diphosphate reductase: PC2016_2309.
  Menaquinone <=> Menaquinol. Menaquinone + H+ + NADH <=> Menaquinol + NAD+ (R02964, EC 1.6.5.2). Catalysed by NAD(P)H dehydrogenase (quinone): PC2016_1156.
  Phylloquinol <=> Phylloquinone. Phylloquinone + NADH + H+ <=> Phylloquinol + NAD+ (R03816, EC 1.6.5.2). Catalysed by NAD(P)H dehydrogenase (quinone): PC2016_1156.
  L-Valine <=> 3-Methyl-2-oxobutanoic acid. L-Valine + Pyruvate <=> 3-Methyl-2-oxobutanoic acid + L-Alanine (R01215, EC 2.6.1.66). Catalysed by valine--pyruvate aminotransferase: PC2016_1778; alanine-synthesizing transaminase: PC2016_1370.
  L-Valine <=> 3-Methyl-2-oxobutanoic acid. L-Valine + H2O + NAD+ <=> 3-Methyl-2-oxobutanoic acid + Ammonia + NADH + H+ (R01434, EC 1.4.1.9). Catalysed by leucine dehydrogenase: PC2016_1193.
  L-Isoleucine <=> (S)-3-Methyl-2-oxopentanoic acid. L-Isoleucine + NAD+ + H2O <=> (S)-3-Methyl-2-oxopentanoic acid + Ammonia + NADH + H+ (R02196, EC 1.4.1.9). Catalysed by leucine dehydrogenase: PC2016_1193.
  2-Oxoglutarate <=> Succinyl-CoA. 2-Oxoglutarate + CoA + NAD+ <=> Succinyl-CoA + CO2 + NADH + H+ (R08549, EC 1.2.1.105). Catalysed by 2-oxoglutarate dehydrogenase E1 component: PC2016_1720; dihydrolipoyl dehydrogenase: PC2016_2392, PC2016_2785; 2-oxoglutarate dehydrogenase E2 component (dihydrolipoamide succinyltransferase): PC2016_1719.
  L-Glutamate <=> 2-Oxoglutarate. 2 L-Glutamate + NADP+ <=> L-Glutamine + 2-Oxoglutarate + NADPH + H+ (R00114, EC 1.4.1.13). Catalysed by glutamate synthase (NADPH) large chain: PC2016_1233; glutamate synthase (NADPH) small chain: PC2016_1234.
  L-Glutamate <=> L-Glutamyl 5-phosphate. ATP + L-Glutamate <=> ADP + L-Glutamyl 5-phosphate (R00239, EC 2.7.2.11). Catalysed by glutamate 5-kinase: PC2016_0750, PC2016_2895.
  L-Glutamate <=> N-Acetyl-L-glutamate. Acetyl-CoA + L-Glutamate <=> CoA + N-Acetyl-L-glutamate (R00259, EC 2.3.1.1). Catalysed by argininosuccinate lyase / amino-acid N-acetyltransferase: PC2016_2474.
  N-Acetyl-L-glutamate <=> N-Acetyl-L-glutamate 5-phosphate. ATP + N-Acetyl-L-glutamate <=> ADP + N-Acetyl-L-glutamate 5-phosphate (R02649, EC 2.7.2.8). Catalysed by acetylglutamate kinase: PC2016_2477.
  Uroporphyrinogen I <=> Coproporphyrinogen I. Uroporphyrinogen I <=> Coproporphyrinogen I + 4 CO2 (R04972, EC 4.1.1.37). Catalysed by uroporphyrinogen decarboxylase: PC2016_0126.
  Heme <=> Heme O. Heme + H2O + trans,trans-Farnesyl diphosphate <=> Heme O + Diphosphate (R07411, EC 2.5.1.141). Catalysed by heme o synthase: PC2016_0161, PC2016_0872.
  Heme O <=> Heme A. Heme O + H2O + 2 Acceptor <=> Heme A + 2 Reduced acceptor (R07412, EC 1.17.99.9). Catalysed by heme a synthase: PC2016_0160.
  Heme <=> Biliverdin-IX-delta. Heme + 3 Reduced acceptor + 3 Oxygen <=> Biliverdin-IX-delta + CO + Fe2+ + 3 Acceptor + 3 H2O (R11816, EC 1.14.99.58). Catalysed by heme oxygenase (biliverdin-IX-beta and delta-forming): PC2016_3849.
  3-Phospho-D-glycerate <=> 3-Phospho-D-glyceroyl phosphate. ATP + 3-Phospho-D-glycerate <=> ADP + 3-Phospho-D-glyceroyl phosphate (R01512, EC 2.7.2.3). Catalysed by phosphoglycerate kinase: PC2016_0714.
  3-Phospho-D-glycerate <=> 3-Phosphonooxypyruvate. 3-Phospho-D-glycerate + NAD+ <=> 3-Phosphonooxypyruvate + NADH + H+ (R01513, EC 1.1.1.95). Catalysed by D-3-phosphoglycerate dehydrogenase / 2-oxoglutarate reductase: PC2016_0782.
  L-Serine <=> Pyruvate. L-Serine <=> Pyruvate + Ammonia (R00220, EC 4.3.1.17, 4.3.1.19). Catalysed by L-serine dehydratase: PC2016_1189; threonine dehydratase: PC2016_0292.
  L-Serine <=> O-Phospho-L-serine. O-Phospho-L-serine + H2O <=> L-Serine + Orthophosphate (R00582, EC 3.1.3.3). Catalysed by phosphoserine phosphatase: PC2016_0778.
  O-Phospho-L-serine <=> 3-Phosphonooxypyruvate. O-Phospho-L-serine + 2-Oxoglutarate <=> 3-Phosphonooxypyruvate + L-Glutamate (R04173, EC 2.6.1.52). Catalysed by phosphoserine aminotransferase: PC2016_1487.
  L-Cystathionine <=> L-Homocysteine. L-Cystathionine + H2O <=> L-Homocysteine + Ammonia + Pyruvate (R01286, EC 4.4.1.13). Catalysed by cysteine-S-conjugate beta-lyase: PC2016_1998.
  L-Homocysteine <=> L-Methionine. 5-Methyltetrahydrofolate + L-Homocysteine <=> Tetrahydrofolate + L-Methionine (R00946, EC 2.1.1.13). Catalysed by 5-methyltetrahydrofolate--homocysteine methyltransferase: PC2016_0887, PC2016_0888.
  2-(2'-Methylthio)ethylmalic acid <=> 3-(2'-Methylthio)ethylmalic acid (R08620, EC 4.2.1.170). Catalysed by 3-isopropylmalate/(R)-2-methylmalate dehydratase large subunit: PC2016_0132.
  2-Oxo-5-methylthiopentanoic acid <=> Homomethionine. 2-Oxo-5-methylthiopentanoic acid + L-Amino acid <=> Homomethionine + 2-Oxo acid (R08622, EC 2.6.1.-). Catalysed by branched-chain amino acid aminotransferase: PC2016_1314.
  L-Homocysteine <=> L-Methionine. 5-Methyltetrahydropteroyltri-L-glutamate + L-Homocysteine <=> Tetrahydropteroyltri-L-glutamate + L-Methionine (R04405, EC 2.1.1.14). Catalysed by 5-methyltetrahydropteroyltriglutamate--homocysteine methyltransferase: PC2016_1537.
  2-Phospho-D-glycerate <=> Phosphoenolpyruvate. 2-Phospho-D-glycerate <=> Phosphoenolpyruvate + H2O (R00658, EC 4.2.1.11). Catalysed by enolase 1/2/3: PC2016_2413.
  2-Phospho-D-glycerate <=> 3-Phospho-D-glycerate (R01518, EC 5.4.2.12). Catalysed by 2,3-bisphosphoglycerate-independent phosphoglycerate mutase: PC2016_2808.
  Ammonia <=> L-Glutamine. L-Glutamine + H2O <=> L-Glutamate + Ammonia (R00256, EC 3.5.1.2, 6.3.5.5). Catalysed by glutaminase: PC2016_2522; carbamoyl-phosphate synthase large subunit: PC2016_1249; carbamoyl-phosphate synthase small subunit: PC2016_1248.
  L-Proline <=> (S)-1-Pyrroline-5-carboxylate. L-Proline + NAD+ <=> (S)-1-Pyrroline-5-carboxylate + NADH + H+ (R01248, EC 1.5.1.2). Catalysed by pyrroline-5-carboxylate reductase: PC2016_2727.
  L-Proline <=> (S)-1-Pyrroline-5-carboxylate. L-Proline + NADP+ <=> (S)-1-Pyrroline-5-carboxylate + NADPH + H+ (R01251, EC 1.5.1.2). Catalysed by pyrroline-5-carboxylate reductase: PC2016_2727.
  L-Proline <=> (S)-1-Pyrroline-5-carboxylate. L-Proline + Quinone <=> (S)-1-Pyrroline-5-carboxylate + Hydroquinone (R01253, EC 1.5.5.2). Catalysed by RHH-type transcriptional regulator, proline utilization regulon repressor / proline dehydrogenase / delta 1-pyrroline-5-carboxylate dehydrogenase: PC2016_2445.
  ATP + Glycerol <=> ADP + sn-Glycerol 3-phosphate (R00847, EC 2.7.1.30). Catalysed by glycerol kinase: PC2016_2957.
  CDP-diacylglycerol <=> Phosphatidylserine. CDP-diacylglycerol + L-Serine <=> CMP + Phosphatidylserine (R01800, EC 2.7.8.8). Catalysed by CDP-diacylglycerol---serine O-phosphatidyltransferase: PC2016_1798.
  Phosphatidylserine <=> Phosphatidylethanolamine. Phosphatidylserine <=> Phosphatidylethanolamine + CO2 (R02055, EC 4.1.1.65). Catalysed by phosphatidylserine decarboxylase: PC2016_0507.
  Phosphatidate <=> CDP-diacylglycerol. CTP + Phosphatidate <=> Diphosphate + CDP-diacylglycerol (R01799, EC 2.7.7.41). Catalysed by phosphatidate cytidylyltransferase: PC2016_2151.
  Phosphatidate <=> 1-Acyl-sn-glycerol 3-phosphate. Phosphatidate + CoA <=> 1-Acyl-sn-glycerol 3-phosphate + Acyl-CoA (R02241, EC 2.3.1.51). Catalysed by 1-acyl-sn-glycerol-3-phosphate acyltransferase: PC2016_2706.
  1,2-Diacyl-sn-glycerol <=> Phosphatidate. ATP + 1,2-Diacyl-sn-glycerol <=> ADP + Phosphatidate (R02240, EC 2.7.1.107). Catalysed by diacylglycerol kinase (ATP): PC2016_0275, PC2016_0287.
  Phosphatidylcholine <=> (9Z,12Z,15Z)-Octadecatrienoic acid. Phosphatidylcholine + H2O <=> 1-Acyl-sn-glycero-3-phosphocholine + (9Z,12Z,15Z)-Octadecatrienoic acid (R07859, EC 3.1.1.4). Catalysed by phospholipase A1/A2: PC2016_2980.
  Phosphatidylcholine <=> (9Z,12Z,15Z)-Octadecatrienoic acid. Phosphatidylcholine + H2O <=> 2-Acyl-sn-glycero-3-phosphocholine + (9Z,12Z,15Z)-Octadecatrienoic acid (R07860, EC 3.1.1.32). Catalysed by phospholipase A1/A2: PC2016_2980.
  ADP <=> ATP. ATP + NDP <=> ADP + Nucleoside triphosphate (R00331, EC 2.7.4.6). Catalysed by nucleoside-diphosphate kinase: PC2016_3705.
  L-Glutamate 5-semialdehyde <=> L-Glutamyl 5-phosphate. L-Glutamate 5-semialdehyde + Orthophosphate + NADP+ <=> L-Glutamyl 5-phosphate + NADPH + H+ (R03313, EC 1.2.1.41). Catalysed by glutamate-5-semialdehyde dehydrogenase: PC2016_2894.
  N-Acetyl-L-glutamate 5-semialdehyde <=> N-Acetyl-L-glutamate 5-phosphate. N-Acetyl-L-glutamate 5-semialdehyde + Orthophosphate + NADP+ <=> N-Acetyl-L-glutamate 5-phosphate + NADPH + H+ (R03443, EC 1.2.1.38). Catalysed by N-acetyl-gamma-glutamyl-phosphate reductase: PC2016_2478.
  L-Ornithine <=> Putrescine. L-Ornithine <=> Putrescine + CO2 (R00670, EC 4.1.1.17). Catalysed by ornithine decarboxylase: PC2016_3328.
  S-Adenosylmethioninamine + Putrescine <=> Spermidine. S-Adenosylmethioninamine + Putrescine <=> 5'-Methylthioadenosine + Spermidine (R01920, EC 2.5.1.16). Catalysed by spermidine synthase: PC2016_0036, PC2016_0193, PC2016_2982, PC2016_3840.
  L-Ornithine <=> L-Proline. L-Ornithine <=> L-Proline + Ammonia (R00671, EC 4.3.1.12). Catalysed by ornithine cyclodeaminase: PC2016_3194.
  sn-Glycerol 3-phosphate <=> Glycerone phosphate. sn-Glycerol 3-phosphate + NAD+ <=> Glycerone phosphate + NADH + H+ (R00842, EC 1.1.1.94). Catalysed by glycerol-3-phosphate dehydrogenase (NAD(P)+): PC2016_2804.
  sn-Glycerol 3-phosphate <=> Glycerone phosphate. sn-Glycerol 3-phosphate + NADP+ <=> Glycerone phosphate + NADPH + H+ (R00844, EC 1.1.1.94). Catalysed by glycerol-3-phosphate dehydrogenase (NAD(P)+): PC2016_2804.
  sn-Glycerol 3-phosphate <=> Glycerone phosphate. sn-Glycerol 3-phosphate + FAD <=> Glycerone phosphate + FADH2 (R00848, EC 1.1.5.3). Catalysed by glycerol-3-phosphate dehydrogenase: PC2016_2958.
  sn-Glycerol 3-phosphate <=> 1-Acyl-sn-glycerol 3-phosphate. sn-Glycerol 3-phosphate + Acyl-CoA <=> 1-Acyl-sn-glycerol 3-phosphate + CoA (R00851, EC 2.3.1.15). Catalysed by glycerol-3-phosphate O-acyltransferase: PC2016_3020.
  sn-Glycerol 3-phosphate <=> 1-Acyl-sn-glycerol 3-phosphate. Acyl phosphate + sn-Glycerol 3-phosphate <=> 1-Acyl-sn-glycerol 3-phosphate + Orthophosphate (R12241, EC 2.3.1.275). Catalysed by acyl phosphate:glycerol-3-phosphate acyltransferase: PC2016_2490.
  D-Ribulose 5-phosphate <=> D-Xylulose 5-phosphate (R01529, EC 5.1.3.1). Catalysed by ribulose-phosphate 3-epimerase: PC2016_0351.
  2-Polyprenyl-6-methoxyphenol <=> 2-Polyprenyl-6-methoxy-1,4-benzoquinone. 2-Polyprenyl-6-methoxyphenol + Oxygen <=> 2-Polyprenyl-6-methoxy-1,4-benzoquinone + H2O (R08773, EC 1.14.13.-). Catalysed by 2-octaprenyl-6-methoxyphenol hydroxylase: PC2016_2614.
  2-Polyprenyl-6-methoxy-1,4-benzoquinone <=> 2-Polyprenyl-3-methyl-6-methoxy-1,4-benzoquinone. 2-Polyprenyl-6-methoxy-1,4-benzoquinone + S-Adenosyl-L-methionine <=> 2-Polyprenyl-3-methyl-6-methoxy-1,4-benzoquinone + S-Adenosyl-L-homocysteine (R08774). Catalysed by demethylmenaquinone methyltransferase / 2-methoxy-6-polyprenyl-1,4-benzoquinol methylase: PC2016_0094.
  2-Polyprenyl-3-methyl-6-methoxy-1,4-benzoquinone <=> 2-Polyprenyl-3-methyl-5-hydroxy-6-methoxy-1,4-benzoquinone. 2-Polyprenyl-3-methyl-6-methoxy-1,4-benzoquinone + Reduced acceptor + Oxygen <=> 2-Polyprenyl-3-methyl-5-hydroxy-6-methoxy-1,4-benzoquinone + Acceptor + H2O (R08775, EC 1.14.13.-). Catalysed by 3-demethoxyubiquinol 3-hydroxylase: PC2016_1066.
  D-Fructose 1,6-bisphosphate <=> Glycerone phosphate + D-Glyceraldehyde 3-phosphate (R01068, EC 4.1.2.13). Catalysed by fructose-bisphosphate aldolase, class II: PC2016_0715, PC2016_1124.
  D-Glyceraldehyde 3-phosphate <=> Glycerone phosphate (R01015, EC 5.3.1.1). Catalysed by triosephosphate isomerase (TIM): PC2016_2210.
  D-Glyceraldehyde 3-phosphate <=> 3-Phospho-D-glyceroyl phosphate. D-Glyceraldehyde 3-phosphate + Orthophosphate + NAD+ <=> 3-Phospho-D-glyceroyl phosphate + NADH + H+ (R01061, EC 1.2.1.12). Catalysed by glyceraldehyde 3-phosphate dehydrogenase (phosphorylating): PC2016_1411, PC2016_1976.
  D-Glyceraldehyde 3-phosphate + D-Fructose 6-phosphate <=> D-Erythrose 4-phosphate + D-Xylulose 5-phosphate. D-Fructose 6-phosphate + D-Glyceraldehyde 3-phosphate <=> D-Erythrose 4-phosphate + D-Xylulose 5-phosphate (R01067, EC 2.2.1.1). Catalysed by transketolase: PC2016_0787.
  D-Glyceraldehyde 3-phosphate + Sedoheptulose 7-phosphate <=> D-Xylulose 5-phosphate + D-Ribose 5-phosphate. Sedoheptulose 7-phosphate + D-Glyceraldehyde 3-phosphate <=> D-Ribose 5-phosphate + D-Xylulose 5-phosphate (R01641, EC 2.2.1.1). Catalysed by transketolase: PC2016_0787.
  D-Ribose 5-phosphate <=> 5-Phospho-alpha-D-ribose 1-diphosphate. ATP + D-Ribose 5-phosphate <=> AMP + 5-Phospho-alpha-D-ribose 1-diphosphate (R01049, EC 2.7.6.1). Catalysed by ribose-phosphate pyrophosphokinase: PC2016_0655, PC2016_1072.
  D-Ribose 5-phosphate <=> D-Ribulose 5-phosphate (R01056, EC 5.3.1.6). Catalysed by ribose 5-phosphate isomerase A: PC2016_0783.
  D-Glyceraldehyde 3-phosphate + Sedoheptulose 7-phosphate <=> D-Erythrose 4-phosphate + D-Fructose 6-phosphate. Sedoheptulose 7-phosphate + D-Glyceraldehyde 3-phosphate <=> D-Erythrose 4-phosphate + D-Fructose 6-phosphate (R08575, EC 2.2.1.2). Catalysed by transaldolase: PC2016_2682.
  D-Fructose 6-phosphate <=> D-Fructose 1,6-bisphosphate. D-Fructose 1,6-bisphosphate + H2O <=> D-Fructose 6-phosphate + Orthophosphate (R00762, EC 3.1.3.11). Catalysed by fructose-1,6-bisphosphatase I: PC2016_0477, PC2016_1125.
  2-Oxoadipate <=> Glutaryl-CoA. 2-Oxoadipate + CoA + NAD+ <=> Glutaryl-CoA + CO2 + NADH + H+ (R01933, EC 1.2.1.-). Catalysed by dihydrolipoyl dehydrogenase: PC2016_2392, PC2016_2785; 2-oxoglutarate dehydrogenase E2 component (dihydrolipoamide succinyltransferase): PC2016_1719.
  Indole <=> L-Tryptophan. L-Serine + Indole <=> L-Tryptophan + H2O (R00674, EC 4.2.1.20). Catalysed by tryptophan synthase alpha chain: PC2016_1339; tryptophan synthase beta chain: PC2016_1340.
  S-Adenosyl-L-methionine <=> S-Adenosylmethioninamine. S-Adenosyl-L-methionine + H+ <=> S-Adenosylmethioninamine + CO2 (R00178, EC 4.1.1.50). Catalysed by S-adenosylmethionine decarboxylase: PC2016_2940.
  L-Arginine <=> Agmatine. L-Arginine <=> Agmatine + CO2 (R00566, EC 4.1.1.19). Catalysed by arginine decarboxylase: PC2016_0194, PC2016_1098.
  Agmatine <=> Putrescine. Agmatine + H2O <=> Putrescine + Urea (R01157, EC 3.5.3.11). Catalysed by agmatinase: PC2016_1099, PC2016_3433.
  Prephenate <=> 3-(4-Hydroxyphenyl)pyruvate. Prephenate + NAD+ <=> 3-(4-Hydroxyphenyl)pyruvate + CO2 + NADH + H+ (R01728, EC 1.3.1.12). Catalysed by chorismate mutase / prephenate dehydrogenase: PC2016_2284.
  Isocitrate <=> 2-Oxoglutarate. Isocitrate + NAD+ <=> 2-Oxoglutarate + CO2 + NADH + H+ (R00709, EC 1.1.1.41). Catalysed by isocitrate dehydrogenase (NAD+): PC2016_3278.
  Isocitrate <=> Oxalosuccinate. Isocitrate + NADP+ <=> Oxalosuccinate + NADPH + H+ (R01899, EC 1.1.1.42). Catalysed by isocitrate dehydrogenase: PC2016_1352, PC2016_1806.
  Oxalosuccinate <=> 2-Oxoglutarate. Oxalosuccinate <=> 2-Oxoglutarate + CO2 (R00268, EC 1.1.1.42). Catalysed by isocitrate dehydrogenase: PC2016_1352, PC2016_1806.
  (S)-Malate <=> Fumarate. (S)-Malate <=> Fumarate + H2O (R01082, EC 4.2.1.2). Catalysed by fumarate hydratase, class I: PC2016_1192; fumarate hydratase, class II: PC2016_0043.
  D-Glucose 1-phosphate <=> alpha-D-Glucose 6-phosphate (R00959, EC 5.4.2.2). Catalysed by phosphoglucomutase: PC2016_1707.
  alpha-D-Glucose 6-phosphate <=> beta-D-Glucose 6-phosphate (R02739, EC 5.1.3.15, 5.3.1.9). Catalysed by glucose-6-phosphate 1-epimerase: PC2016_3118; glucose-6-phosphate isomerase: PC2016_1163.
  beta-D-Glucose 6-phosphate <=> D-Glucono-1,5-lactone 6-phosphate. beta-D-Glucose 6-phosphate + NADP+ <=> D-Glucono-1,5-lactone 6-phosphate + NADPH + H+ (R02736, EC 1.1.1.363, 1.1.1.49). Catalysed by glucose-6-phosphate 1-dehydrogenase: PC2016_1164.
  D-Glucono-1,5-lactone 6-phosphate <=> 6-Phospho-D-gluconate. D-Glucono-1,5-lactone 6-phosphate + H2O <=> 6-Phospho-D-gluconate (R02035, EC 3.1.1.31). Catalysed by 6-phosphogluconolactonase: PC2016_1165.
  6-Phospho-D-gluconate <=> D-Ribulose 5-phosphate. 6-Phospho-D-gluconate + NADP+ <=> D-Ribulose 5-phosphate + CO2 + NADPH + H+ (R01528, EC 1.1.1.44). Catalysed by 6-phosphogluconate dehydrogenase: PC2016_1463.
  6-Phospho-D-gluconate <=> D-Ribulose 5-phosphate. 6-Phospho-D-gluconate + NAD+ <=> D-Ribulose 5-phosphate + CO2 + NADH + H+ (R10221, EC 1.1.1.343). Catalysed by 6-phosphogluconate dehydrogenase: PC2016_1463.
  beta-D-Glucose 6-phosphate <=> D-Glucono-1,5-lactone 6-phosphate. beta-D-Glucose 6-phosphate + NAD+ <=> D-Glucono-1,5-lactone 6-phosphate + NADH + H+ (R10907, EC 1.1.1.363). Catalysed by glucose-6-phosphate 1-dehydrogenase: PC2016_1164.
  alpha-D-Glucose 6-phosphate <=> beta-D-Fructose 6-phosphate (R02740, EC 5.3.1.9). Catalysed by glucose-6-phosphate isomerase: PC2016_1163.
  alpha-D-Glucose 6-phosphate <=> D-Fructose 6-phosphate (R13199, EC 5.3.1.9). Catalysed by glucose-6-phosphate isomerase: PC2016_1163.
  D-Glucose 1-phosphate <=> D-Glucose 6-phosphate (R08639, EC 5.4.2.2). Catalysed by phosphoglucomutase: PC2016_1707.
  D-Glucose 6-phosphate <=> D-Glucose. ATP + D-Glucose <=> ADP + D-Glucose 6-phosphate (R00299, EC 2.7.1.2). Catalysed by glucokinase: PC2016_1407.
  D-Glucose 6-phosphate <=> D-Fructose 6-phosphate (R00771, EC 5.3.1.9). Catalysed by glucose-6-phosphate isomerase: PC2016_1163.
  1D-myo-Inositol 3-phosphate <=> myo-Inositol. 1D-myo-Inositol 3-phosphate + H2O <=> myo-Inositol + Orthophosphate (R01187, EC 3.1.3.25). Catalysed by myo-inositol-1(or 4)-monophosphatase: PC2016_2845.
  Starch <=> D-Glucose 1-phosphate. Starch + Orthophosphate <=> Amylose + D-Glucose 1-phosphate (R02111, EC 2.4.1.1). Catalysed by glycogen phosphorylase: PC2016_3315; 4-alpha-glucanotransferase: PC2016_3318.
  L-Homoserine <=> O-Succinyl-L-homoserine. Succinyl-CoA + L-Homoserine <=> CoA + O-Succinyl-L-homoserine (R01777, EC 2.3.1.46). Catalysed by homoserine O-succinyltransferase/O-acetyltransferase: PC2016_0886.
  O-Succinyl-L-homoserine <=> Succinate + L-Cystathionine. O-Succinyl-L-homoserine + L-Cysteine <=> L-Cystathionine + Succinate (R03260, EC 2.5.1.48). Catalysed by cystathionine gamma-synthase: PC2016_0337.
  Succinate <=> Succinyl-CoA. ATP + Succinate + CoA <=> ADP + Orthophosphate + Succinyl-CoA (R00405, EC 6.2.1.5). Catalysed by succinyl-CoA synthetase alpha subunit: PC2016_1717; succinyl-CoA synthetase beta subunit: PC2016_1718.
  Succinate <=> Fumarate. Quinone + Succinate <=> Hydroquinone + Fumarate (R02164, EC 1.3.5.1). Catalysed by succinate dehydrogenase flavoprotein subunit: PC2016_1722; succinate dehydrogenase iron-sulfur subunit: PC2016_1721; succinate dehydrogenase cytochrome b subunit: PC2016_1724; succinate dehydrogenase membrane anchor subunit: PC2016_1723.
  L-Threonine <=> Glycine. L-Threonine <=> Glycine + Acetaldehyde (R00751, EC 4.1.2.48). Catalysed by threonine aldolase: PC2016_3457.
  L-Threonine <=> 2-Oxobutanoate. L-Threonine <=> 2-Oxobutanoate + Ammonia (R00996, EC 4.3.1.19). Catalysed by threonine dehydratase: PC2016_0292.
  Penicillin <=> 6-Aminopenicillanate. Penicillin + H2O <=> Carboxylate + 6-Aminopenicillanate (R02170, EC 3.5.1.11). Catalysed by penicillin G amidase: PC2016_3088.
  Fe-coproporphyrin III <=> Coproporphyrin III. Fe-coproporphyrin III + 2 H+ <=> Coproporphyrin III + Fe2+ (R11329, EC 4.99.1.9). Catalysed by protoporphyrin/coproporphyrin ferrochelatase: PC2016_3765.
  Aminofructose 6-phosphate <=> Iminoerythrose 4-phosphate. Aminofructose 6-phosphate + D-Ribose 5-phosphate <=> Iminoerythrose 4-phosphate + Sedoheptulose 7-phosphate (R06590, EC 2.2.1.1). Catalysed by transketolase: PC2016_0787.
  AMP <=> ADP. ATP + AMP <=> 2 ADP (R00127, EC 2.7.4.3). Catalysed by adenylate kinase: PC2016_1224.
  IMP <=> 1-(5'-Phosphoribosyl)-5-formamido-4-imidazolecarboxamide. IMP + H2O <=> 1-(5'-Phosphoribosyl)-5-formamido-4-imidazolecarboxamide (R01127, EC 3.5.4.10). Catalysed by phosphoribosylaminoimidazolecarboxamide formyltransferase / IMP cyclohydrolase: PC2016_2824.
  IMP <=> Xanthosine 5'-phosphate. IMP + NAD+ + H2O <=> Xanthosine 5'-phosphate + NADH + H+ (R01130, EC 1.1.1.205). Catalysed by IMP dehydrogenase: PC2016_0767.
  Xanthosine 5'-phosphate <=> Xanthosine. Xanthosine 5'-phosphate + H2O <=> Xanthosine + Orthophosphate (R02719, EC 3.1.3.5). Catalysed by 5'/3'-nucleotidase: PC2016_0802; 5'-nucleotidase / UDP-sugar diphosphatase: PC2016_0954, PC2016_3408.
  Xanthosine <=> Xanthine. Xanthosine + Orthophosphate <=> Xanthine + alpha-D-Ribose 1-phosphate (R02297, EC 2.4.2.1). Catalysed by purine-nucleoside phosphorylase: PC2016_3803; purine/pyrimidine-nucleoside phosphorylase: PC2016_0788.
  L-Asparagine <=> L-Aspartate. ATP + L-Aspartate + Ammonia <=> AMP + Diphosphate + L-Asparagine (R00483, EC 6.3.1.1). Catalysed by aspartate--ammonia ligase: PC2016_0266.
  L-Asparagine <=> L-Aspartate. L-Asparagine + H2O <=> L-Aspartate + Ammonia (R00485, EC 3.5.1.1). Catalysed by L-asparaginase: PC2016_1464; L-asparaginase / beta-aspartyl-peptidase: PC2016_1167.
  Sulfate <=> Adenylyl sulfate. ATP + Sulfate <=> Diphosphate + Adenylyl sulfate (R00529, EC 2.7.7.4). Catalysed by sulfate adenylyltransferase subunit 1: PC2016_0455, PC2016_2933; sulfate adenylyltransferase subunit 2: PC2016_0453, PC2016_2932.
  L-Asparagine <=> L-Aspartate. ATP + L-Aspartate + L-Glutamine + H2O <=> AMP + Diphosphate + L-Asparagine + L-Glutamate (R00578, EC 6.3.5.4). Catalysed by asparagine synthase (glutamine-hydrolysing): PC2016_1507.
  N-Acetylornithine <=> L-Ornithine. N-Acetylornithine + H2O <=> Acetate + L-Ornithine (R00669, EC 3.5.1.16). Catalysed by acetylornithine deacetylase: PC2016_2479.
  Ethanol <=> Acetaldehyde. Ethanol + NADP+ <=> Acetaldehyde + NADPH + H+ (R00746, EC 1.1.1.2). Catalysed by alcohol dehydrogenase (NADP+): PC2016_0904.
  Ethanol <=> Acetaldehyde. Ethanol + NAD+ <=> Acetaldehyde + NADH + H+ (R00754, EC 1.1.1.1). Catalysed by S-(hydroxymethyl)glutathione dehydrogenase / alcohol dehydrogenase: PC2016_1437; alcohol dehydrogenase, propanol-preferring: PC2016_3230.
  5-Phosphoribosylamine <=> 5-Phospho-alpha-D-ribose 1-diphosphate. 5-Phosphoribosylamine + Diphosphate + L-Glutamate <=> L-Glutamine + 5-Phospho-alpha-D-ribose 1-diphosphate + H2O (R01072, EC 2.4.2.14). Catalysed by amidophosphoribosyltransferase: PC2016_2195.
  L-Leucine <=> 4-Methyl-2-oxopentanoate. L-Leucine + H2O + NAD+ <=> 4-Methyl-2-oxopentanoate + Ammonia + NADH + H+ (R01088, EC 1.4.1.9). Catalysed by leucine dehydrogenase: PC2016_1193.
  L-Leucine <=> 4-Methyl-2-oxopentanoate. L-Leucine + 2-Oxoglutarate <=> 4-Methyl-2-oxopentanoate + L-Glutamate (R01090, EC 2.6.1.42). Catalysed by branched-chain amino acid aminotransferase: PC2016_1314.
  Butanoyl-CoA <=> Crotonoyl-CoA. Butanoyl-CoA + NAD+ <=> Crotonoyl-CoA + NADH + H+ (R01171, EC 1.3.1.44). Catalysed by enoyl-[acyl-carrier protein] reductase / trans-2-enoyl-CoA reductase (NAD+): PC2016_0858.
  alpha-D-Glucose <=> beta-D-Glucose (R01602, EC 5.1.3.3). Catalysed by aldose 1-epimerase: PC2016_2967.
  beta-D-Glucose <=> beta-D-Glucose 6-phosphate. ATP + beta-D-Glucose <=> ADP + beta-D-Glucose 6-phosphate (R01600, EC 2.7.1.2). Catalysed by glucokinase: PC2016_1407.
  alpha-D-Glucose <=> alpha-D-Glucose 6-phosphate. ATP + alpha-D-Glucose <=> ADP + alpha-D-Glucose 6-phosphate (R01786, EC 2.7.1.2). Catalysed by glucokinase: PC2016_1407.
  (S)-3-Hydroxybutanoyl-CoA <=> Acetoacetyl-CoA. (S)-3-Hydroxybutanoyl-CoA + NAD+ <=> Acetoacetyl-CoA + NADH + H+ (R01975, EC 1.1.1.35). Catalysed by 3-hydroxyacyl-CoA dehydrogenase / enoyl-CoA hydratase / 3-hydroxybutyryl-CoA epimerase: PC2016_2251; 3-hydroxyacyl-CoA dehydrogenase / enoyl-CoA hydratase / 3-hydroxybutyryl-CoA epimerase / enoyl-CoA isomerase: PC2016_0011.
  N-Acetylornithine <=> N-Acetyl-L-glutamate 5-semialdehyde. N-Acetylornithine + 2-Oxoglutarate <=> N-Acetyl-L-glutamate 5-semialdehyde + L-Glutamate (R02283, EC 2.6.1.11). Catalysed by acetylornithine/N-succinyldiaminopimelate aminotransferase: PC2016_2945, PC2016_3323.
  Prunasin <=> Mandelonitrile. Prunasin + H2O <=> Mandelonitrile + D-Glucose (R02558, EC 3.2.1.21). Catalysed by beta-glucosidase: PC2016_1296, PC2016_1325; beta-glucosidase: PC2016_1295, PC2016_1323.
  Prunasin <=> Amygdalin. Prunasin + D-Glucose <=> Amygdalin + H2O (R02985, EC 3.2.1.21). Catalysed by beta-glucosidase: PC2016_1296, PC2016_1325; beta-glucosidase: PC2016_1295, PC2016_1323.
  (S)-3-Hydroxybutanoyl-CoA <=> Crotonoyl-CoA. (S)-3-Hydroxybutanoyl-CoA <=> Crotonoyl-CoA + H2O (R03026, EC 4.2.1.17). Catalysed by 3-hydroxyacyl-CoA dehydrogenase / enoyl-CoA hydratase / 3-hydroxybutyryl-CoA epimerase: PC2016_2251; 3-hydroxyacyl-CoA dehydrogenase / enoyl-CoA hydratase / 3-hydroxybutyryl-CoA epimerase / enoyl-CoA isomerase: PC2016_0011.
  Links (S)-2-Methylbutanoyl-CoA and CoA. (S)-2-Methylbutanoyl-CoA + Enzyme N6-(dihydrolipoyl)lysine <=> CoA + [Dihydrolipoyllysine-residue (2-methylpropanoyl)transferase] S-(2-methylbutanoyl)dihydrolipoyllysine (R03174, EC 2.3.1.168). Catalysed by 2-oxoisovalerate dehydrogenase E2 component (dihydrolipoyl transacylase): PC2016_1703.
  5-Phosphoribosylamine <=> 5'-Phosphoribosylglycinamide. ATP + 5-Phosphoribosylamine + Glycine <=> ADP + Orthophosphate + 5'-Phosphoribosylglycinamide (R04144, EC 6.3.4.13). Catalysed by phosphoribosylamine---glycine ligase: PC2016_2826.
  5'-Phosphoribosylglycinamide <=> 5'-Phosphoribosyl-N-formylglycinamide. 10-Formyltetrahydrofolate + 5'-Phosphoribosylglycinamide <=> Tetrahydrofolate + 5'-Phosphoribosyl-N-formylglycinamide (R04325, EC 2.1.2.2). Catalysed by phosphoribosylglycinamide formyltransferase 1: PC2016_2018.
  5'-Phosphoribosyl-N-formylglycinamide <=> 2-(Formamido)-N1-(5'-phosphoribosyl)acetamidine. ATP + 5'-Phosphoribosyl-N-formylglycinamide + L-Glutamine + H2O <=> ADP + Orthophosphate + 2-(Formamido)-N1-(5'-phosphoribosyl)acetamidine + L-Glutamate (R04463, EC 6.3.5.3). Catalysed by phosphoribosylformylglycinamidine synthase: PC2016_2517.
  2-(Formamido)-N1-(5'-phosphoribosyl)acetamidine <=> Aminoimidazole ribotide. ATP + 2-(Formamido)-N1-(5'-phosphoribosyl)acetamidine <=> ADP + Orthophosphate + Aminoimidazole ribotide (R04208, EC 6.3.3.1). Catalysed by phosphoribosylformylglycinamidine cyclo-ligase: PC2016_2017.
  Aminoimidazole ribotide <=> 5-Carboxyamino-1-(5-phospho-D-ribosyl)imidazole. ATP + Aminoimidazole ribotide + HCO3- <=> ADP + Orthophosphate + 5-Carboxyamino-1-(5-phospho-D-ribosyl)imidazole (R07404, EC 6.3.4.18). Catalysed by 5-(carboxyamino)imidazole ribonucleotide synthase: PC2016_1636.
  5-Carboxyamino-1-(5-phospho-D-ribosyl)imidazole <=> 1-(5-Phospho-D-ribosyl)-5-amino-4-imidazolecarboxylate (R07405, EC 5.4.99.18). Catalysed by 5-(carboxyamino)imidazole ribonucleotide mutase: PC2016_1637.
  1-(5-Phospho-D-ribosyl)-5-amino-4-imidazolecarboxylate <=> 1-(5'-Phosphoribosyl)-5-amino-4-(N-succinocarboxamide)-imidazole. ATP + 1-(5-Phospho-D-ribosyl)-5-amino-4-imidazolecarboxylate + L-Aspartate <=> ADP + Orthophosphate + 1-(5'-Phosphoribosyl)-5-amino-4-(N-succinocarboxamide)-imidazole (R04591, EC 6.3.2.6). Catalysed by phosphoribosylaminoimidazole-succinocarboxamide synthase: PC2016_0468.
  1-(5'-Phosphoribosyl)-5-amino-4-(N-succinocarboxamide)-imidazole <=> 1-(5'-Phosphoribosyl)-5-amino-4-imidazolecarboxamide. 1-(5'-Phosphoribosyl)-5-amino-4-(N-succinocarboxamide)-imidazole <=> Fumarate + 1-(5'-Phosphoribosyl)-5-amino-4-imidazolecarboxamide (R04559, EC 4.3.2.2). Catalysed by adenylosuccinate lyase: PC2016_1764.
  1-(5'-Phosphoribosyl)-5-amino-4-imidazolecarboxamide <=> 1-(5'-Phosphoribosyl)-5-formamido-4-imidazolecarboxamide. 10-Formyltetrahydrofolate + 1-(5'-Phosphoribosyl)-5-amino-4-imidazolecarboxamide <=> Tetrahydrofolate + 1-(5'-Phosphoribosyl)-5-formamido-4-imidazolecarboxamide (R04560, EC 2.1.2.3). Catalysed by phosphoribosylaminoimidazolecarboxamide formyltransferase / IMP cyclohydrolase: PC2016_2824.
  (2S,3S)-3-Hydroxy-2-methylbutanoyl-CoA <=> 2-Methylacetoacetyl-CoA. (2S,3S)-3-Hydroxy-2-methylbutanoyl-CoA + NAD+ <=> 2-Methylacetoacetyl-CoA + NADH + H+ (R04203, EC 1.1.1.35). Catalysed by 3-hydroxyacyl-CoA dehydrogenase / enoyl-CoA hydratase / 3-hydroxybutyryl-CoA epimerase: PC2016_2251; 3-hydroxyacyl-CoA dehydrogenase / enoyl-CoA hydratase / 3-hydroxybutyryl-CoA epimerase / enoyl-CoA isomerase: PC2016_0011.
  (2S,3S)-3-Hydroxy-2-methylbutanoyl-CoA <=> 2-Methylbut-2-enoyl-CoA. (2S,3S)-3-Hydroxy-2-methylbutanoyl-CoA <=> 2-Methylbut-2-enoyl-CoA + H2O (R04204, EC 4.2.1.17). Catalysed by 3-hydroxyacyl-CoA dehydrogenase / enoyl-CoA hydratase / 3-hydroxybutyryl-CoA epimerase: PC2016_2251; 3-hydroxyacyl-CoA dehydrogenase / enoyl-CoA hydratase / 3-hydroxybutyryl-CoA epimerase / enoyl-CoA isomerase: PC2016_0011.
  2-Octaprenyl-6-methoxy-1,4-benzoquinone <=> 2-Octaprenyl-3-methyl-6-methoxy-1,4-benzoquinone. 2-Octaprenyl-6-methoxy-1,4-benzoquinone + S-Adenosyl-L-methionine <=> 2-Octaprenyl-3-methyl-6-methoxy-1,4-benzoquinone + S-Adenosyl-L-homocysteine (R04990). Catalysed by demethylmenaquinone methyltransferase / 2-methoxy-6-polyprenyl-1,4-benzoquinol methylase: PC2016_0094.
  2-Octaprenyl-3-methyl-5-hydroxy-6-methoxy-1,4-benzoquinone <=> Ubiquinone-8. 2-Octaprenyl-3-methyl-5-hydroxy-6-methoxy-1,4-benzoquinone + S-Adenosyl-L-methionine <=> Ubiquinone-8 + S-Adenosyl-L-homocysteine (R05614, EC 2.1.1.64). Catalysed by 2-polyprenyl-6-hydroxyphenyl methylase / 3-demethylubiquinone-9 3-methyltransferase: PC2016_1485.
  UDP-glucose <=> D-Glucose 1-phosphate. UTP + D-Glucose 1-phosphate <=> Diphosphate + UDP-glucose (R00289, EC 2.7.7.9). Catalysed by UTP--glucose-1-phosphate uridylyltransferase: PC2016_0459, PC2016_1875, PC2016_2406.
  D-Fructose <=> D-Fructose 6-phosphate. ATP + D-Fructose <=> ADP + D-Fructose 6-phosphate (R00760, EC 2.7.1.4). Catalysed by fructokinase: PC2016_0917, PC2016_3551, PC2016_3560.
  Sucrose <=> D-Fructose. Sucrose + H2O <=> D-Fructose + D-Glucose (R00801, EC 3.2.1.20). Catalysed by alpha-glucosidase: PC2016_0189, PC2016_1399.
  (S)-3-Methyl-2-oxopentanoic acid + Enzyme N6-(lipoyl)lysine <=> [Dihydrolipoyllysine-residue (2-methylpropanoyl)transferase] S-(2-methylbutanoyl)dihydrolipoyllysine + CO2 (R04225, EC 1.2.4.4). Catalysed by 2-oxoisovalerate dehydrogenase E1 component subunit alpha: PC2016_1705; 2-oxoisovalerate dehydrogenase E1 component subunit beta: PC2016_1704.
  Enzyme N6-(dihydrolipoyl)lysine + NAD+ <=> Enzyme N6-(lipoyl)lysine + NADH + H+ (R07618, EC 1.8.1.4). Catalysed by dihydrolipoyl dehydrogenase: PC2016_2392, PC2016_2785.

Other genes on the map:
  PC2016_2501: Thiosulfate sulfurtransferase GlpE [K02439; EC 2.8.1.1]
  PC2016_1887: glycerol-3-phosphate acyltransferase PlsX [K03621; EC 2.3.1.274]

Name of this pathway: Biosynthesis of secondary metabolites - Pseudoalteromonas carrageenovora
KEGG pathway pcar01110
